# Carbon metabolism - Wallemia ichthyophaga
KEGG pathway wic01200
Organism: Wallemia ichthyophaga (Eukaryotes > Fungi > Basidiomycetes > Wallemiomycetes)
Derived from the reference map by orthology, which does not show that the pathway is active here.
Class: Pathway map

Carbon metabolism is the most basic aspect of life. This map presents an overall view of central carbon metabolism, where the number of carbons is shown for each compound denoted by a circle, excluding a cofactor (CoA, CoM, THF, or THMPT) that is replaced by an asterisk. The map contains carbon utilization pathways of glycolysis (map00010), pentose phosphate pathway (map00030), and citrate cycle (map00020), and six known carbon fixation pathways (map00710 and map00720) as well as some pathways of methane metabolism (map00680). The six carbon fixation pathways are: (1) reductive pentose phosphate cycle (Calvin cycle) in plants and cyanobacteria that perform oxygenic photosynthesis, (2) reductive citrate cycle in photosynthetic green sulfur bacteria and some chemolithoautotrophs, (3) 3-hydroxypropionate bi-cycle in photosynthetic green nonsulfur bacteria, two variants of 4-hydroxybutyrate pathways in Crenarchaeota called (4) hydroxypropionate-hydroxybutyrate cycle and (5) dicarboxylate-hydroxybutyrate cycle, and (6) reductive acetyl-CoA pathway in methanogenic bacteria.

## Glycolysis (Embden-Meyerhof pathway), glucose => pyruvate (module M00001, complete in this genome)
1. alpha-D-Glucose => alpha-D-Glucose 6-phosphate. ATP + alpha-D-Glucose <=> ADP + alpha-D-Glucose 6-phosphate (R01786, EC 2.7.1.1). Catalysed by hexokinase: J056_000046, J056_001033.
2. alpha-D-Glucose 6-phosphate <=> D-Fructose 6-phosphate (R13199, EC 5.3.1.9). Catalysed by glucose-6-phosphate isomerase: J056_002221.
3. D-Fructose 6-phosphate => D-Fructose 1,6-bisphosphate. ATP + D-Fructose 6-phosphate <=> ADP + D-Fructose 1,6-bisphosphate (R00756, EC 2.7.1.11). Catalysed by 6-phosphofructokinase 1: J056_001700.
4. D-Fructose 1,6-bisphosphate <=> Glycerone phosphate + D-Glyceraldehyde 3-phosphate (R01068, EC 4.1.2.13). Catalysed by fructose-bisphosphate aldolase, class I: J056_002384; fructose-bisphosphate aldolase, class II: J056_001841.
5. Glycerone phosphate <=> D-Glyceraldehyde 3-phosphate. D-Glyceraldehyde 3-phosphate <=> Glycerone phosphate (R01015, EC 5.3.1.1). Catalysed by triosephosphate isomerase (TIM): J056_001904.
6. D-Glyceraldehyde 3-phosphate <=> 3-Phospho-D-glyceroyl phosphate. D-Glyceraldehyde 3-phosphate + Orthophosphate + NAD+ <=> 3-Phospho-D-glyceroyl phosphate + NADH + H+ (R01061, EC 1.2.1.12). Catalysed by glyceraldehyde 3-phosphate dehydrogenase (phosphorylating): J056_001263.
7. 3-Phospho-D-glyceroyl phosphate <=> 3-Phospho-D-glycerate. ATP + 3-Phospho-D-glycerate <=> ADP + 3-Phospho-D-glyceroyl phosphate (R01512, EC 2.7.2.3). Catalysed by phosphoglycerate kinase: J056_004075.
8. 3-Phospho-D-glycerate <=> 2-Phospho-D-glycerate. 2-Phospho-D-glycerate <=> 3-Phospho-D-glycerate (R01518, EC 5.4.2.11). Catalysed by 2,3-bisphosphoglycerate-dependent phosphoglycerate mutase: J056_003633; 2,3-bisphosphoglycerate-dependent phosphoglycerate mutase: J056_002519.
9. 2-Phospho-D-glycerate <=> Phosphoenolpyruvate. 2-Phospho-D-glycerate <=> Phosphoenolpyruvate + H2O (R00658, EC 4.2.1.11). Catalysed by enolase 1/2/3: J056_001607.
10. Phosphoenolpyruvate => Pyruvate. ATP + Pyruvate <=> ADP + Phosphoenolpyruvate (R00200, EC 2.7.1.40). Catalysed by pyruvate kinase: J056_000585.

## Citrate cycle (TCA cycle, Krebs cycle) (module M00009, complete in this genome)
1. Acetyl-CoA + Oxaloacetate <=> Citrate. Citrate + CoA <=> Acetyl-CoA + H2O + Oxaloacetate (R00351, EC 2.3.3.1). Catalysed by citrate synthase: J056_002627.
2. Citrate => Isocitrate. Citrate <=> cis-Aconitate + H2O (R01325, EC 4.2.1.3). Catalysed by aconitate hydratase: J056_003336. Then: Isocitrate <=> cis-Aconitate + H2O (R01900, EC 4.2.1.3). Catalysed by aconitate hydratase: J056_003336. Alternatively: Citrate <=> Isocitrate (R01324, EC 4.2.1.3). Catalysed by aconitate hydratase: J056_003336.
3. Isocitrate => 2-Oxoglutarate. Isocitrate + NADP+ <=> Oxalosuccinate + NADPH + H+ (R01899, EC 1.1.1.42). Catalysed by isocitrate dehydrogenase: J056_000128. Then: Oxalosuccinate <=> 2-Oxoglutarate + CO2 (R00268, EC 1.1.1.42). Catalysed by isocitrate dehydrogenase: J056_000128. Alternatively: Isocitrate + NADP+ <=> 2-Oxoglutarate + CO2 + NADPH + H+ (R00267, EC 1.1.1.42). Catalysed by isocitrate dehydrogenase: J056_000128. Alternatively: Isocitrate + NAD+ <=> 2-Oxoglutarate + CO2 + NADH + H+ (R00709, EC 1.1.1.41). Catalysed by isocitrate dehydrogenase (NAD+): J056_002743, J056_003128.
4. 2-Oxoglutarate + Enzyme N6-(lipoyl)lysine => [Dihydrolipoyllysine-residue succinyltransferase] S-succinyldihydrolipoyllysine. 2-Oxoglutarate + Thiamin diphosphate <=> 3-Carboxy-1-hydroxypropyl-ThPP + CO2 (R00621, EC 1.2.4.2). Catalysed by 2-oxoglutarate dehydrogenase E1 component: J056_001922, J056_004017. Then: 3-Carboxy-1-hydroxypropyl-ThPP + Enzyme N6-(lipoyl)lysine <=> [Dihydrolipoyllysine-residue succinyltransferase] S-succinyldihydrolipoyllysine + Thiamin diphosphate (R03316, EC 1.2.4.2). Catalysed by 2-oxoglutarate dehydrogenase E1 component: J056_001922, J056_004017. Alternatively: 2-Oxoglutarate + Enzyme N6-(lipoyl)lysine <=> [Dihydrolipoyllysine-residue succinyltransferase] S-succinyldihydrolipoyllysine + CO2 (R01700, EC 1.2.4.2). Catalysed by 2-oxoglutarate dehydrogenase E1 component: J056_001922, J056_004017.
5. [Dihydrolipoyllysine-residue succinyltransferase] S-succinyldihydrolipoyllysine => Succinyl-CoA + Enzyme N6-(dihydrolipoyl)lysine. Succinyl-CoA + Enzyme N6-(dihydrolipoyl)lysine <=> CoA + [Dihydrolipoyllysine-residue succinyltransferase] S-succinyldihydrolipoyllysine (R02570, EC 2.3.1.61). Catalysed by 2-oxoglutarate dehydrogenase E2 component (dihydrolipoamide succinyltransferase): J056_003637.
6. Enzyme N6-(dihydrolipoyl)lysine => Enzyme N6-(lipoyl)lysine. Enzyme N6-(dihydrolipoyl)lysine + NAD+ <=> Enzyme N6-(lipoyl)lysine + NADH + H+ (R07618, EC 1.8.1.4). Catalysed by dihydrolipoyl dehydrogenase: J056_001853.
7. Succinyl-CoA <=> Succinate. GTP + Succinate + CoA <=> GDP + Orthophosphate + Succinyl-CoA (R00432, EC 6.2.1.4). Catalysed by succinyl-CoA synthetase alpha subunit: J056_004217; succinyl-CoA synthetase beta subunit: J056_003959. Alternatively: ITP + Succinate + CoA <=> IDP + Orthophosphate + Succinyl-CoA (R00727, EC 6.2.1.4). Catalysed by succinyl-CoA synthetase alpha subunit: J056_004217; succinyl-CoA synthetase beta subunit: J056_003959.
8. Succinate <=> Fumarate. Quinone + Succinate <=> Hydroquinone + Fumarate (R02164, EC 1.3.5.1). Catalysed by succinate dehydrogenase (ubiquinone) flavoprotein subunit: J056_002098; succinate dehydrogenase (ubiquinone) iron-sulfur subunit: J056_001291; succinate dehydrogenase (ubiquinone) cytochrome b560 subunit: J056_004822; succinate dehydrogenase (ubiquinone) membrane anchor subunit: J056_001666.
9. Fumarate <=> (S)-Malate. (S)-Malate <=> Fumarate + H2O (R01082, EC 4.2.1.2). Catalysed by fumarate hydratase, class II: J056_002608.
10. (S)-Malate <=> Oxaloacetate. (S)-Malate + NAD+ <=> Oxaloacetate + NADH + H+ (R00342, EC 1.1.1.37). Catalysed by malate dehydrogenase: J056_002821, J056_004699.

## Pentose phosphate pathway, oxidative phase, glucose-6P => ribulose-5P (module M00006, complete in this genome)
1. beta-D-Glucose 6-phosphate => D-Glucono-1,5-lactone 6-phosphate. beta-D-Glucose 6-phosphate + NADP+ <=> D-Glucono-1,5-lactone 6-phosphate + NADPH + H+ (R02736, EC 1.1.1.363, 1.1.1.49). Catalysed by glucose-6-phosphate 1-dehydrogenase: J056_000943. Alternatively: beta-D-Glucose 6-phosphate + NAD+ <=> D-Glucono-1,5-lactone 6-phosphate + NADH + H+ (R10907, EC 1.1.1.363). Catalysed by glucose-6-phosphate 1-dehydrogenase: J056_000943.
2. D-Glucono-1,5-lactone 6-phosphate => 6-Phospho-D-gluconate. D-Glucono-1,5-lactone 6-phosphate + H2O <=> 6-Phospho-D-gluconate (R02035, EC 3.1.1.31). Catalysed by 6-phosphogluconolactonase: J056_003998.
3. 6-Phospho-D-gluconate => D-Ribulose 5-phosphate. 6-Phospho-D-gluconate + NADP+ <=> D-Ribulose 5-phosphate + CO2 + NADPH + H+ (R01528, EC 1.1.1.44). Catalysed by 6-phosphogluconate dehydrogenase: J056_000363. Alternatively: 6-Phospho-D-gluconate + NAD+ <=> D-Ribulose 5-phosphate + CO2 + NADH + H+ (R10221, EC 1.1.1.343). Catalysed by 6-phosphogluconate dehydrogenase: J056_000363.

## Glyoxylate cycle (module M00012, complete in this genome)
1. Acetyl-CoA + Oxaloacetate <=> Citrate. Reaction R00351 (J056_002627), as in step 1 of module M00009.
2. Citrate => cis-Aconitate. Reaction R01325 (J056_003336), as in step 2 of module M00009.
3. cis-Aconitate => Isocitrate. Reaction R01900 (J056_003336), as in step 2 of module M00009.
4. Isocitrate => Glyoxylate. Isocitrate <=> Succinate + Glyoxylate (R00479, EC 4.1.3.1). Catalysed by isocitrate/methylisocitrate lyase: J056_004176.
5. Acetyl-CoA + Glyoxylate <=> (S)-Malate. (S)-Malate + CoA <=> Acetyl-CoA + H2O + Glyoxylate (R00472, EC 2.3.3.9). Catalysed by malate synthase: J056_001081.
6. (S)-Malate <=> Oxaloacetate. Reaction R00342 (J056_002821, J056_004699), as in step 10 of module M00009.

## Glycine cleavage system (module M00621, complete in this genome)
1. Glycine + Lipoylprotein <=> [Protein]-S8-aminomethyldihydrolipoyllysine + CO2 (R03425, EC 1.4.4.2). Catalysed by glycine cleavage system P protein (glycine dehydrogenase): J056_004185.
2. [Protein]-S8-aminomethyldihydrolipoyllysine + Tetrahydrofolate <=> Dihydrolipoylprotein + 5,10-Methylenetetrahydrofolate + Ammonia (R04125, EC 2.1.2.10). Catalysed by glycine cleavage system T protein (aminomethyltransferase): J056_004270.
3. Dihydrolipoylprotein => Lipoylprotein. Dihydrolipoylprotein + NAD+ <=> Lipoylprotein + NADH + H+ (R03815, EC 1.8.1.4). Catalysed by dihydrolipoyl dehydrogenase: J056_001853.
4. From the substrate of step 2: Glycine + Tetrahydrofolate => Ammonia + 5,10-Methylenetetrahydrofolate. Glycine + Tetrahydrofolate + NAD+ <=> 5,10-Methylenetetrahydrofolate + Ammonia + CO2 + NADH + H+ (R01221, EC 1.4.1.27). Catalysed by glycine cleavage system P protein (glycine dehydrogenase): J056_004185; dihydrolipoyl dehydrogenase: J056_001853; glycine cleavage system T protein (aminomethyltransferase): J056_004270; glycine cleavage system H protein: J056_000145.

## Pentose phosphate pathway (Pentose phosphate cycle) (module M00004, partly present)
1. beta-D-Glucose 6-phosphate => D-Glucono-1,5-lactone 6-phosphate. Reaction R02736 (J056_000943), as in step 1 of module M00006. Alternatively: Reaction R10907 (J056_000943), as in step 1 of module M00006.
2. D-Glucono-1,5-lactone 6-phosphate => 6-Phospho-D-gluconate. Reaction R02035 (J056_003998), as in step 2 of module M00006.
3. 6-Phospho-D-gluconate => D-Ribulose 5-phosphate. Reaction R01528 (J056_000363), as in step 3 of module M00006. Alternatively: Reaction R10221 (J056_000363), as in step 3 of module M00006.
4. D-Ribulose 5-phosphate <=> D-Xylulose 5-phosphate (R01529, EC 5.1.3.1). Catalysed by ribulose-phosphate 3-epimerase: J056_002935.
5. From the product of step 3: D-Ribulose 5-phosphate <=> D-Ribose 5-phosphate. Reaction R01056. No gene is listed for this step.
6. D-Ribose 5-phosphate + D-Xylulose 5-phosphate <=> Sedoheptulose 7-phosphate + D-Glyceraldehyde 3-phosphate. Reaction R01641. No gene is listed for this step.
7. Sedoheptulose 7-phosphate + D-Glyceraldehyde 3-phosphate <=> D-Erythrose 4-phosphate + D-Fructose 6-phosphate (R08575, EC 2.2.1.2). Catalysed by transaldolase: J056_001911, J056_003631.
8. D-Erythrose 4-phosphate + D-Xylulose 5-phosphate <=> D-Fructose 6-phosphate + D-Glyceraldehyde 3-phosphate. Reaction R01067. No gene is listed for this step.
9. D-Fructose 6-phosphate <=> alpha-D-Glucose 6-phosphate. Reaction R13199 (J056_002221), as in step 2 of module M00001.
10. alpha-D-Glucose 6-phosphate <=> beta-D-Glucose 6-phosphate (R02739, EC 5.3.1.9). Catalysed by glucose-6-phosphate isomerase: J056_002221.

## Reductive pentose phosphate cycle (Calvin cycle) (module M00165, partly present)
1. CO2 + D-Ribulose 1,5-bisphosphate => 3-Phospho-D-glycerate. Reaction R00024. No gene is listed for this step.
2. 3-Phospho-D-glycerate <=> 3-Phospho-D-glyceroyl phosphate. Reaction R01512 (J056_004075), as in step 7 of module M00001.
3. 3-Phospho-D-glyceroyl phosphate <=> D-Glyceraldehyde 3-phosphate. Reaction R01061 (J056_001263), as in step 6 of module M00001.
4. D-Glyceraldehyde 3-phosphate <=> Glycerone phosphate. Reaction R01015 (J056_001904), as in step 5 of module M00001.
5. D-Glyceraldehyde 3-phosphate + Glycerone phosphate <=> D-Fructose 1,6-bisphosphate. Reaction R01068 (J056_002384, J056_001841), as in step 4 of module M00001.
6. D-Fructose 1,6-bisphosphate => D-Fructose 6-phosphate. D-Fructose 1,6-bisphosphate + H2O <=> D-Fructose 6-phosphate + Orthophosphate (R00762, EC 3.1.3.11). Catalysed by fructose-1,6-bisphosphatase I: J056_003292.
7. D-Fructose 6-phosphate + D-Glyceraldehyde 3-phosphate <=> D-Erythrose 4-phosphate + D-Xylulose 5-phosphate. Reaction R01067. No gene is listed for this step.
8. D-Erythrose 4-phosphate + Glycerone phosphate => Sedoheptulose 1,7-bisphosphate. Sedoheptulose 1,7-bisphosphate <=> Glycerone phosphate + D-Erythrose 4-phosphate (R01829, EC 4.1.2.13). Catalysed by fructose-bisphosphate aldolase, class I: J056_002384; fructose-bisphosphate aldolase, class II: J056_001841.
9. From the product of step 7: D-Erythrose 4-phosphate + D-Fructose 6-phosphate <=> Sedoheptulose 7-phosphate + D-Glyceraldehyde 3-phosphate. Reaction R08575 (J056_001911, J056_003631), as in step 7 of module M00004.
10. From the product of step 8: Sedoheptulose 1,7-bisphosphate => Sedoheptulose 7-phosphate. Reaction R01845. No gene is listed for this step.
11. Sedoheptulose 7-phosphate + D-Glyceraldehyde 3-phosphate <=> D-Ribose 5-phosphate + D-Xylulose 5-phosphate. Reaction R01641. No gene is listed for this step.
12. D-Ribose 5-phosphate <=> D-Ribulose 5-phosphate. Reaction R01056. No gene is listed for this step.
13. From the product of step 11: D-Xylulose 5-phosphate <=> D-Ribulose 5-phosphate. Reaction R01529 (J056_002935), as in step 4 of module M00004.
14. D-Ribulose 5-phosphate => D-Ribulose 1,5-bisphosphate. Reaction R01523. No gene is listed for this step.

## Malonate semialdehyde pathway, propanoyl-CoA => acetyl-CoA (module M00013, partly present)
1. Propanoyl-CoA => Propenoyl-CoA. Reaction R04432 or R12356. No gene is listed for this step.
2. Propenoyl-CoA => 3-Hydroxypropionyl-CoA. 3-Hydroxypropionyl-CoA <=> Propenoyl-CoA + H2O (R03045, EC 4.2.1.-). Catalysed by multifunctional beta-oxidation protein: J056_002099.
3. 3-Hydroxypropionyl-CoA => 3-Hydroxypropanoate. 3-Hydroxypropanoate + CoA <=> 3-Hydroxypropionyl-CoA + H2O (R03158, EC 3.1.2.4). Catalysed by 3-hydroxyisobutyryl-CoA hydrolase: J056_003944.
4. 3-Hydroxypropanoate => 3-Oxopropanoate. Reaction R01608. No gene is listed for this step.
5. 3-Oxopropanoate => Acetyl-CoA. 3-Oxopropanoate + CoA + NAD+ <=> Acetyl-CoA + CO2 + NADH + H+ (R00705, EC 1.2.1.18, 1.2.1.27). Catalysed by malonate-semialdehyde dehydrogenase (acetylating) / methylmalonate-semialdehyde dehydrogenase: J056_004801. Alternatively: 3-Oxopropanoate + CoA + NADP+ <=> Acetyl-CoA + CO2 + NADPH + H+ (R00706, EC 1.2.1.18). Catalysed by malonate-semialdehyde dehydrogenase (acetylating) / methylmalonate-semialdehyde dehydrogenase: J056_004801.

## Serine biosynthesis, glycerate-3P => serine (module M00020, partly present)
1. 3-Phospho-D-glycerate => 3-Phosphonooxypyruvate. 3-Phospho-D-glycerate + NAD+ <=> 3-Phosphonooxypyruvate + NADH + H+ (R01513, EC 1.1.1.95). Catalysed by D-3-phosphoglycerate dehydrogenase / 2-oxoglutarate reductase: J056_004046.
2. 3-Phosphonooxypyruvate => O-Phospho-L-serine. O-Phospho-L-serine + 2-Oxoglutarate <=> 3-Phosphonooxypyruvate + L-Glutamate (R04173, EC 2.6.1.52). Catalysed by phosphoserine aminotransferase: J056_003981.
3. O-Phospho-L-serine => L-Serine. Reaction R00582. No gene is listed for this step.

## C4-dicarboxylic acid cycle, phosphoenolpyruvate carboxykinase type (module M00170, partly present)
1. Phosphoenolpyruvate => Oxaloacetate. Reaction R00345. No gene is listed for this step.
2. Oxaloacetate <=> L-Aspartate. L-Aspartate + 2-Oxoglutarate <=> Oxaloacetate + L-Glutamate (R00355, EC 2.6.1.1). Catalysed by aspartate aminotransferase, cytoplasmic: J056_001412.
3. L-Aspartate <=> Oxaloacetate. Reaction R00355 (J056_001412), as in step 2 of module M00170.
4. Oxaloacetate => Phosphoenolpyruvate. ATP + Oxaloacetate <=> ADP + Phosphoenolpyruvate + CO2 (R00341, EC 4.1.1.49). Catalysed by phosphoenolpyruvate carboxykinase (ATP): J056_002313.

## Further reactions
  Acetoacetyl-CoA <=> Acetyl-CoA. 2 Acetyl-CoA <=> CoA + Acetoacetyl-CoA (R00238, EC 2.3.1.9). Catalysed by acetyl-CoA C-acetyltransferase: J056_000234.
  Pyruvate => Oxaloacetate. ATP + Pyruvate + HCO3- <=> ADP + Orthophosphate + Oxaloacetate (R00344, EC 6.4.1.1). Catalysed by pyruvate carboxylase: J056_000070.
  Hydrogen peroxide => Oxygen. 2 Hydrogen peroxide <=> Oxygen + 2 H2O (R00009, EC 1.11.1.6). Catalysed by catalase: J056_003014.
  Glycine => L-Serine. 5,10-Methylenetetrahydrofolate + Glycine + H2O <=> Tetrahydrofolate + L-Serine (R00945, EC 2.1.2.1). Catalysed by glycine hydroxymethyltransferase: J056_001099.
  D-Glycerate => 3-Phospho-D-glycerate. ATP + D-Glycerate <=> ADP + 3-Phospho-D-glycerate (R01514, EC 2.7.1.31). Catalysed by D-glycerate 3-kinase: J056_002402.
  (S)-Malate <=> Pyruvate. (S)-Malate + NAD+ <=> Pyruvate + CO2 + NADH + H+ (R00214, EC 1.1.1.38). Catalysed by malate dehydrogenase (oxaloacetate-decarboxylating): J056_004361.
  Pyruvate <=> L-Alanine. L-Alanine + 2-Oxoglutarate <=> Pyruvate + L-Glutamate (R00258, EC 2.6.1.2). Catalysed by alanine transaminase: J056_000007.
  Acetate <=> Acetyl phosphate. ATP + Acetate <=> ADP + Acetyl phosphate (R00315, EC 2.7.2.1). Catalysed by acetate kinase: J056_000720.
  Acetate => Acetyl-CoA. ATP + Acetate + CoA <=> AMP + Diphosphate + Acetyl-CoA (R00235, EC 6.2.1.1). Catalysed by acetyl-CoA synthetase: J056_000057.
  Glycerone => Glycerone phosphate. ATP + Glycerone <=> ADP + Glycerone phosphate (R01011, EC 2.7.1.29). Catalysed by triose/dihydroxyacetone kinase / FAD-AMP lyase (cyclizing): J056_004718.
  (S)-Malate <=> Pyruvate + CO2. (S)-Malate + NADP+ <=> Pyruvate + CO2 + NADPH + H+ (R00216, EC 1.1.1.40). Catalysed by malate dehydrogenase (oxaloacetate-decarboxylating)(NADP+): J056_001737.
  O-Acetyl-L-serine + Hydrogen sulfide => L-Cysteine. O-Acetyl-L-serine + Hydrogen sulfide <=> L-Cysteine + Acetate (R00897, EC 2.5.1.47). Catalysed by cysteine synthase: J056_001073, J056_002922.
  D-Ribose 5-phosphate <=> 5-Phospho-alpha-D-ribose 1-diphosphate. ATP + D-Ribose 5-phosphate <=> AMP + 5-Phospho-alpha-D-ribose 1-diphosphate (R01049, EC 2.7.6.1). Catalysed by ribose-phosphate pyrophosphokinase: J056_003360, J056_004265.
  Pyruvate => Acetyl-CoA. Pyruvate + CoA + NAD+ <=> Acetyl-CoA + CO2 + NADH + H+ (R00209, EC 1.2.1.104). Catalysed by pyruvate dehydrogenase E1 component subunit alpha: J056_001642; pyruvate dehydrogenase E1 component subunit beta: J056_002571; dihydrolipoyl dehydrogenase: J056_001853; pyruvate dehydrogenase E2 component (dihydrolipoyllysine-residue acetyltransferase): J056_002393.
  2-Oxoglutarate => Succinyl-CoA. 2-Oxoglutarate + CoA + NAD+ <=> Succinyl-CoA + CO2 + NADH + H+ (R08549, EC 1.2.1.105). Catalysed by 2-oxoglutarate dehydrogenase E1 component: J056_001922, J056_004017; dihydrolipoyl dehydrogenase: J056_001853; 2-oxoglutarate dehydrogenase E2 component (dihydrolipoamide succinyltransferase): J056_003637.
  alpha-D-Glucose 6-phosphate <=> beta-D-Fructose 6-phosphate (R02740, EC 5.3.1.9). Catalysed by glucose-6-phosphate isomerase: J056_002221.
  L-Serine => Ammonia + Pyruvate. L-Serine <=> Pyruvate + Ammonia (R00220, EC 4.3.1.19). Catalysed by threonine dehydratase: J056_000578.
  Formate => CO2. Formate + NAD+ <=> H+ + CO2 + NADH (R00519, EC 1.17.1.9). Catalysed by formate dehydrogenase: J056_001217.
  D-Gluconic acid => 6-Phospho-D-gluconate. ATP + D-Gluconic acid <=> ADP + 6-Phospho-D-gluconate (R01737, EC 2.7.1.12). Catalysed by gluconokinase: J056_003620.
  Formaldehyde => Formate. S-Formylglutathione + H2O <=> Formate + Glutathione (R00527, EC 3.1.2.12). Catalysed by S-formylglutathione hydrolase: J056_002067.
  Formaldehyde => Formate. S-(Hydroxymethyl)glutathione + NAD+ <=> S-Formylglutathione + NADH + H+ (R06983, EC 1.1.1.284). Catalysed by S-(hydroxymethyl)glutathione dehydrogenase / alcohol dehydrogenase: J056_002559, J056_002572.
  D-Glucono-1,5-lactone => D-Gluconic acid. D-Glucono-1,5-lactone + H2O <=> D-Gluconic acid (R01519, EC 3.1.1.17). Catalysed by gluconolactonase: J056_003839.

## Modules complete in this genome
  Citrate cycle, first carbon oxidation, oxaloacetate => 2-oxoglutarate (M00010)
  Citrate cycle, second carbon oxidation, 2-oxoglutarate => oxaloacetate (M00011)
  Glyoxylate cycle (M00012)
  Glycolysis, core module involving three-carbon compounds (M00002)
  PRPP biosynthesis, ribose-5P => PRPP (M00005)
  Pentose phosphate pathway, oxidative phase, glucose-6P => ribulose-5P (M00006)
  Glycolysis (Embden-Meyerhof pathway), glucose => pyruvate (M00001)
  Citrate cycle (TCA cycle, Krebs cycle) (M00009)
  Glycine cleavage system (M00621)
  Pyruvate oxidation, pyruvate => acetyl-CoA (M00307)
